Path2Models BMID000000142503: Polyketide sugar unit biosynthesis
Organism: Cronobacter sakazakii ES15
2 reactions and 2 genes.
The model assigns no subsystems; reactions are grouped by the KEGG pathway of their KEGG reaction, so a group may be only a fragment of its pathway. Arrows are two-way because the pipeline did not curate directions.

1. dTDPglucose 4,6-hydro-lyase, EC 4.2.1.46
   H2O + dTDP-4-dehydro-6-deoxy-alpha-D-glucose <-> dTDP-alpha-D-glucose  (intracellular)
   Genes: ES15_1416

2. dTTP:alpha-D-glucose-1-phosphate thymidylyltransferase, EC 2.7.7.24, 2.7.7.33
   H(+) + diphosphate(3-) + dTDP-alpha-D-glucose <-> H(+) + dTTP(3-) + alpha-D-glucose 1-phosphate(2-)  (intracellular)
   Genes: ES15_1417

Genes: ES15_1416, ES15_1417